Terpenoid backbone biosynthesis in Escherichia coli O26 H11 str CVM10224
Subsystem of AGORA2 Escherichia coli O26 H11 str CVM10224, a genome-scale metabolic model of Escherichia coli O26 H11 str CVM10224, version 2.01. It holds 16 reactions and 9 genes.

- Glyceraldehyde 3-phosphate + H+ + Pyruvate => CO2 + 1-deoxy-D-xylulose 5-phosphate in the cytosol. 1-deoxy-D-xylulose 5-phosphate synthase (EC 4.1.3.37), encoded by 1165953.3.1085.peg.
- 1-deoxy-D-xylulose 5-phosphate + H+ + NADPH <=> 2-C-methyl-D-erythritol 4-phosphate + NADP+ in the cytosol. 1-deoxy-D-xylulose reductoisomerase, reversible (EC 1.1.1.267), encoded by BC18_RS21955.
- 2-C-methyl-D-erythritol 4-phosphate + CTP + H+ => 4-(cytidine 5-diphospho)-2-C-methyl-D-erythritol + Diphosphate in the cytosol. 2-C-methyl-D-erythritol 4-phosphate cytidylyltransferase (EC 2.7.7.60), encoded by BC18_RS07125.
- 4-(cytidine 5-diphospho)-2-C-methyl-D-erythritol + ATP => 2-phospho-4-(cytidine 5-diphospho)-2-C-methyl-D-erythritol + ADP + H+ in the cytosol. 4-(cytidine 5-diphospho)-2-C-methyl-D-erythritol kinase (EC 2.7.1.148), encoded by BC18_RS25020.
- 2-phospho-4-(cytidine 5-diphospho)-2-C-methyl-D-erythritol => 2-C-methyl-D-erythritol 2,4-cyclodiphosphate + CMP in the cytosol. 2-C-methyl-D-erythritol 2,4-cyclodiphosphate synthase (EC 4.6.1.12), encoded by BC18_RS07120.
- 2-C-methyl-D-erythritol 2,4-cyclodiphosphate + NADH => 1-hydroxy-2-methyl-2-(E)-butenyl 4-diphosphate + H2O + NAD+ in the cytosol. 2C-methyl-D-erythritol 2,4 cyclodiphosphate dehydratase (EC 1.17.7.1), encoded by BC18_RS26120.
- 1-hydroxy-2-methyl-2-(E)-butenyl 4-diphosphate + H+ + NADH => Dimethylallyl diphosphate + H2O + NAD+ in the cytosol. 1-hydroxy-2-methyl-2-(E)-butenyl 4-diphosphate reductase (dmpp) (EC 1.17.1.2), encoded by BC18_RS09905.
- 1-hydroxy-2-methyl-2-(E)-butenyl 4-diphosphate + H+ + NADPH <=> Dimethylallyl diphosphate + H2O + NADP+ in the cytosol. 4-hydroxy-3-methylbut-2-enyl diphosphate reductase (NADP), reversible (EC 1.17.1.2), encoded by BC18_RS09905.
- 1-hydroxy-2-methyl-2-(E)-butenyl 4-diphosphate + H+ + NADH => H2O + Isopentenyl diphosphate + NAD+ in the cytosol. 1-hydroxy-2-methyl-2-(E)-butenyl 4-diphosphate reductase (ipdp) (EC 1.17.1.2), encoded by BC18_RS09905.
- 2-trans,6-trans,10-trans-geranylgeranyl diphosphate(3-) + Isopentenyl diphosphate => all-trans-Pentaprenyl diphosphate + Diphosphate in the cytosol. geranylgeranyltranstransferase (EC 2.5.1.81), encoded by BC18_RS01040.
- Isopentenyl diphosphate + all-trans-Pentaprenyl diphosphate => all-trans-Hexaprenyl diphosphate + Diphosphate in the cytosol. trans-pentaprenyltranstransferase (EC 2.5.1.90), encoded by BC18_RS01040.
- all-trans-Hexaprenyl diphosphate + Isopentenyl diphosphate => all-trans-Heptaprenyl diphosphate + Diphosphate in the cytosol. trans-hexaprenyltranstransferase (EC 2.5.1.30), encoded by BC18_RS01040.
- all-trans-Heptaprenyl diphosphate + Isopentenyl diphosphate => all-trans-Octaprenyl diphosphate + Diphosphate in the cytosol. all-trans-Heptaprenyltransferase (EC 2.5.1.90), encoded by BC18_RS01040.
- Farnesyl diphosphate + 4 Isopentenyl diphosphate => all-trans-Heptaprenyl diphosphate + 4 Diphosphate in the cytosol. prenyl transferase (EC 2.5.1.30), no gene assigned.
- 1-hydroxy-2-methyl-2-(E)-butenyl 4-diphosphate + H+ + NADPH => H2O + Isopentenyl diphosphate + NADP+ in the cytosol. isopentenyl-diphosphateNAD(P)+ oxidoreductase (EC 1.17.1.2), encoded by BC18_RS09905.
- 4-hydroxybenzoate + all-trans-Nonaprenyl diphosphate; solanesyl diphosphate <=> Nonaprenyl-4-hydroxybenzoate + Diphosphate in the cytosol. solanesyl-diphosphate:4-hydroxybenzoate nonaprenyltransferase, encoded by BC18_RS18465.

Genes: BC18_RS25020, BC18_RS09905, BC18_RS21955, 1165953.3.1085.peg, BC18_RS01040, BC18_RS26120, BC18_RS07120, BC18_RS07125, BC18_RS18465